Pathway: Metabolic pathways - Thermocrinis albus (part 4 of 5)
KEGG pathway tal01100
Organism: Thermocrinis albus (Prokaryotes > Bacteria > Aquificota > Thermocrinis)
Projected from a reference pathway through KEGG orthologs, so not all of it need apply to this organism.

## GDP-D-Rha4N biosynthesis, Fru-6P => GDP-D-Rha4N (module M01006, partly present)
(1) D-Fructose 6-phosphate <=> D-Mannose 6-phosphate. D-Mannose 6-phosphate <=> D-Fructose 6-phosphate (R00772, EC 5.3.1.8). Catalysed by glucose/mannose-6-phosphate isomerase: Thal_0917; mannose-1-phosphate guanylyltransferase / mannose-6-phosphate isomerase: Thal_0853.
(2) D-Mannose 6-phosphate <=> D-Mannose 1-phosphate. Reaction R01818. No gene is listed for this step.
(3) D-Mannose 1-phosphate <=> GDP-mannose. GTP + D-Mannose 1-phosphate <=> Diphosphate + GDP-mannose (R00885, EC 2.7.7.13). Catalysed by mannose-1-phosphate guanylyltransferase / mannose-6-phosphate isomerase: Thal_0853.
(4) GDP-mannose <=> GDP-4-dehydro-6-deoxy-D-mannose. GDP-mannose <=> GDP-4-dehydro-6-deoxy-D-mannose + H2O (R00888, EC 4.2.1.47). Catalysed by GDPmannose 4,6-dehydratase: Thal_0133.
(5) GDP-4-dehydro-6-deoxy-D-mannose <=> GDP-4-amino-4,6-dideoxy-alpha-D-mannose. Reaction R10460. No gene is listed for this step.

## Serine biosynthesis, glycerate-3P => serine (module M00020, partly present)
(1) 3-Phospho-D-glycerate <=> 3-Phosphonooxypyruvate. 3-Phospho-D-glycerate + NAD+ <=> 3-Phosphonooxypyruvate + NADH + H+ (R01513, EC 1.1.1.95). Catalysed by D-3-phosphoglycerate dehydrogenase / 2-oxoglutarate reductase: Thal_1470.
(2) 3-Phosphonooxypyruvate <=> O-Phospho-L-serine. Reaction R04173. No gene is listed for this step.
(3) O-Phospho-L-serine <=> L-Serine. O-Phospho-L-serine + H2O <=> L-Serine + Orthophosphate (R00582, EC 3.1.3.3). Catalysed by phosphoserine phosphatase: Thal_0107, Thal_0879.

## Methionine degradation (module M00035, partly present)
(1) L-Methionine <=> S-Adenosyl-L-methionine. Orthophosphate + Diphosphate + S-Adenosyl-L-methionine <=> ATP + L-Methionine + H2O (R00177, EC 2.5.1.6). Catalysed by S-adenosylmethionine synthetase: Thal_0380, Thal_0391.
(2) S-Adenosyl-L-methionine <=> S-Adenosyl-L-homocysteine. Reaction R04858. No gene is listed for this step.
(3) S-Adenosyl-L-homocysteine <=> L-Homocysteine. S-Adenosyl-L-homocysteine + H2O <=> Adenosine + L-Homocysteine (R00192, EC 3.13.2.1). Catalysed by adenosylhomocysteinase: Thal_0182.
(4) L-Serine + L-Homocysteine <=> L-Cystathionine. Reaction R01290. No gene is listed for this step.

## Guanine ribonucleotide degradation, GMP => Urate (module M00959, partly present)
(1) GMP <=> Guanosine. GMP + H2O <=> Guanosine + Orthophosphate (R01227, EC 3.1.3.5). Catalysed by 5'/3'-nucleotidase: Thal_1481.
(2) Guanosine <=> Guanine. Guanosine + Orthophosphate <=> Guanine + alpha-D-Ribose 1-phosphate (R02147, EC 2.4.2.1). Catalysed by purine-nucleoside/S-methyl-5'-thioadenosine phosphorylase / adenosine deaminase: Thal_0179.
(3) Guanine <=> Xanthine. Reaction R01676. No gene is listed for this step.
(4) Xanthine <=> Urate. Reaction R02103 or R02107. No gene is listed for this step.

## UDP-GalNAcA biosynthesis, UDP-GlcNAc => UDP-GalNAcA (module M01036, partly present)
(1) UDP-N-acetyl-alpha-D-glucosamine <=> UDP-N-acetyl-2-amino-2-deoxy-D-glucuronate. UDP-N-acetyl-alpha-D-glucosamine + 2 NAD+ + H2O <=> UDP-N-acetyl-2-amino-2-deoxy-D-glucuronate + 2 NADH + 2 H+ (R00421, EC 1.1.1.136). Catalysed by UDP-N-acetyl-D-glucosamine/UDP-N-acetyl-D-galactosamine dehydrogenase: Thal_0299.
(2) UDP-N-acetyl-2-amino-2-deoxy-D-glucuronate <=> UDP-N-acetyl-D-galactosaminuronic acid. Reaction R08706. No gene is listed for this step.
(3) From the substrate of step 1: UDP-N-acetyl-alpha-D-glucosamine <=> UDP-N-acetyl-D-galactosamine. Reaction R00418. No gene is listed for this step.
(4) UDP-N-acetyl-D-galactosamine <=> UDP-N-acetyl-D-galactosaminuronic acid. UDP-N-acetyl-D-galactosamine + 2 NAD+ + H2O <=> UDP-N-acetyl-D-galactosaminuronic acid + 2 NADH + 2 H+ (R06894, EC 1.1.1.-). Catalysed by UDP-N-acetyl-D-glucosamine/UDP-N-acetyl-D-galactosamine dehydrogenase: Thal_0299.

## Further reactions
* 2-Oxoglutarate + Acetyl-CoA <=> (R)-2-Hydroxybutane-1,2,4-tricarboxylate. Acetyl-CoA + H2O + 2-Oxoglutarate <=> (R)-2-Hydroxybutane-1,2,4-tricarboxylate + CoA (R00271, EC 2.3.3.14). Catalysed by homocitrate synthase NifV: Thal_0418.
* 2-Oxoglutarate <=> L-Glutamate. L-Glutamate + NADP+ + H2O <=> 2-Oxoglutarate + Ammonia + NADPH + H+ (R00248, EC 1.4.1.13). Catalysed by glutamate synthase (NADPH) small chain: Thal_1076.
* 6-(Hydroxymethyl)-7,8-dihydropterin <=> 6-Hydroxymethyl-7,8-dihydropterin diphosphate. ATP + 6-(Hydroxymethyl)-7,8-dihydropterin <=> AMP + 6-Hydroxymethyl-7,8-dihydropterin diphosphate (R03503, EC 2.7.6.3). Catalysed by 2-amino-4-hydroxy-6-hydroxymethyldihydropteridine diphosphokinase: Thal_1444.
* 6-(Hydroxymethyl)-7,8-dihydropterin <=> Dihydropteroate. 6-(Hydroxymethyl)-7,8-dihydropterin + 4-Aminobenzoate <=> Dihydropteroate + H2O (R03066, EC 2.5.1.15). Catalysed by dihydropteroate synthase: Thal_0235.
* 6-Hydroxymethyl-7,8-dihydropterin diphosphate <=> Dihydropteroate. 6-Hydroxymethyl-7,8-dihydropterin diphosphate + 4-Aminobenzoate <=> Diphosphate + Dihydropteroate (R03067, EC 2.5.1.15). Catalysed by dihydropteroate synthase: Thal_0235.
* Dihydropteroate <=> Dihydrofolate. ATP + Dihydropteroate + L-Glutamate <=> ADP + Orthophosphate + Dihydrofolate (R02237, EC 6.3.2.12, 6.3.2.17). Catalysed by dihydrofolate synthase / folylpolyglutamate synthase: Thal_0271.
* 5'-Methylthioadenosine <=> S-Methyl-5-thio-D-ribose 1-phosphate. 5'-Methylthioadenosine + Orthophosphate <=> Adenine + S-Methyl-5-thio-D-ribose 1-phosphate (R01402, EC 2.4.2.28). Catalysed by purine-nucleoside/S-methyl-5'-thioadenosine phosphorylase / adenosine deaminase: Thal_0179.
* S-Methyl-5-thio-D-ribose 1-phosphate <=> S-Methyl-5-thio-D-ribulose 1-phosphate (R04420, EC 5.3.1.23). Catalysed by methylthioribose-1-phosphate isomerase: Thal_0457.
* trans-Anhydromevalonate 5-phosphate <=> Isopentenyl phosphate. trans-Anhydromevalonate 5-phosphate <=> Isopentenyl phosphate + CO2 (R12895, EC 4.1.1.126). Catalysed by flavin prenyltransferase: Thal_0834.
* Glycolate + Oxygen <=> Glyoxylate + Hydrogen peroxide (R00475, EC 1.1.3.15). Catalysed by glycolate dehydrogenase FAD-linked subunit: Thal_0211; glycolate dehydrogenase iron-sulfur subunit: Thal_0437.
* D-Ribulose 1-phosphate <=> Glycerone phosphate. D-Ribulose 1-phosphate <=> Glycerone phosphate + Glycolaldehyde (R12696, EC 4.1.2.17). Catalysed by L-fuculose-phosphate aldolase: Thal_1241.
* Demethylmenaquinol <=> Menaquinol. Demethylmenaquinol + S-Adenosyl-L-methionine <=> Menaquinol + S-Adenosyl-L-homocysteine (R09736, EC 2.1.1.163). Catalysed by demethylmenaquinone methyltransferase / 2-methoxy-6-polyprenyl-1,4-benzoquinol methylase: Thal_1527.
* 4-Hydroxybenzoate + all-trans-Polyprenyl diphosphate <=> 4-Hydroxy-3-polyprenylbenzoate. all-trans-Polyprenyl diphosphate + 4-Hydroxybenzoate <=> 4-Hydroxy-3-polyprenylbenzoate + Diphosphate (R05000, EC 2.5.1.39). Catalysed by 4-hydroxybenzoate polyprenyltransferase: Thal_1005.
* 4-Hydroxy-3-polyprenylbenzoate <=> 2-Polyprenylphenol. 2-Polyprenylphenol + CO2 <=> 4-Hydroxy-3-polyprenylbenzoate (R04985, EC 4.1.1.98). Catalysed by 4-hydroxy-3-polyprenylbenzoate decarboxylase: Thal_1335; flavin prenyltransferase: Thal_0834.
* 2-Methoxy-6-all-trans-polyprenyl-1,4-benzoquinol <=> 5-Methoxy-2-methyl-3-(all-trans-polyprenyl)benzene-1,4-diol. S-Adenosyl-L-methionine + 2-Methoxy-6-all-trans-polyprenyl-1,4-benzoquinol <=> S-Adenosyl-L-homocysteine + 5-Methoxy-2-methyl-3-(all-trans-polyprenyl)benzene-1,4-diol (R09737, EC 2.1.1.201). Catalysed by demethylmenaquinone methyltransferase / 2-methoxy-6-polyprenyl-1,4-benzoquinol methylase: Thal_1527.
* N-Succinyl-2-L-amino-6-oxoheptanedioate <=> N-Succinyl-LL-2,6-diaminoheptanedioate. N-Succinyl-LL-2,6-diaminoheptanedioate + 2-Oxoglutarate <=> N-Succinyl-2-L-amino-6-oxoheptanedioate + L-Glutamate (R04475, EC 2.6.1.17). Catalysed by acetylornithine/N-succinyldiaminopimelate aminotransferase: Thal_0276.
* L-Homocysteine <=> L-Methionine. 5-Methyltetrahydropteroyltri-L-glutamate + L-Homocysteine <=> Tetrahydropteroyltri-L-glutamate + L-Methionine (R04405, EC 2.1.1.14). Catalysed by 5-methyltetrahydropteroyltriglutamate--homocysteine methyltransferase: Thal_1474.
* 2,5-Diamino-6-(5-phospho-D-ribosylamino)pyrimidin-4(3H)-one <=> 2,5-Diamino-6-(5-phospho-D-ribitylamino)pyrimidin-4(3H)-one. 2,5-Diamino-6-(5-phospho-D-ribosylamino)pyrimidin-4(3H)-one + NADH + H+ <=> 2,5-Diamino-6-(5-phospho-D-ribitylamino)pyrimidin-4(3H)-one + NAD+ (R09375, EC 1.1.1.302). Catalysed by 2,5-diamino-6-(ribosylamino)-4(3H)-pyrimidinone 5'-phosphate reductase: Thal_0895.
* (Z)-But-2-ene-1,2,3-tricarboxylate <=> (2S,3R)-3-Hydroxybutane-1,2,3-tricarboxylate. (2S,3R)-3-Hydroxybutane-1,2,3-tricarboxylate <=> (Z)-But-2-ene-1,2,3-tricarboxylate + H2O (R04425, EC 4.2.1.99). Catalysed by aconitate hydratase A / 2-methylisocitrate dehydratase: Thal_0685.
* L-Leucine <=> 4-Methyl-2-oxopentanoate. L-Leucine + 2-Oxoglutarate <=> 4-Methyl-2-oxopentanoate + L-Glutamate (R01090, EC 2.6.1.42). Catalysed by branched-chain amino acid aminotransferase: Thal_0472.
* Oxaloacetate <=> L-Aspartate. L-Aspartate + 2-Oxoglutarate <=> Oxaloacetate + L-Glutamate (R00355, EC 2.6.1.1). Catalysed by aspartate aminotransferase: Thal_0034.
* Anthraniloyl-CoA <=> 2-Methylquinolin-4-ol. Anthraniloyl-CoA + 2 Malonyl-CoA <=> 2-Methylquinolin-4-ol + 3 CO2 + 3 CoA (R12049, EC 2.3.1.-). Catalysed by acyl carrier protein: Thal_0098.
* Indoleglycerol phosphate <=> Indole. Indoleglycerol phosphate <=> Indole + D-Glyceraldehyde 3-phosphate (R02340, EC 4.2.1.20). Catalysed by tryptophan synthase alpha chain: Thal_1532; tryptophan synthase beta chain: Thal_0167.
* Nitrogen <=> Ammonia. 16 ATP + Nitrogen + 8 Reduced ferredoxin + 8 H+ + 16 H2O <=> 16 Orthophosphate + 16 ADP + 8 Oxidized ferredoxin + 2 Ammonia + Hydrogen (R05185, EC 1.18.6.1). Catalysed by nitrogenase molybdenum-iron protein alpha chain: Thal_0425; nitrogenase iron protein NifH: Thal_0424.
* Acetate <=> Acetyl-CoA. ATP + Acetate + CoA <=> AMP + Diphosphate + Acetyl-CoA (R00235, EC 6.2.1.1). Catalysed by acetyl-CoA synthetase: Thal_0782.
* 5,10-Methylenetetrahydrofolate <=> 5-Methyltetrahydrofolate. 5-Methyltetrahydrofolate + NAD+ <=> 5,10-Methylenetetrahydrofolate + NADH + H+ (R07168, EC 1.5.1.54). Catalysed by methylenetetrahydrofolate reductase (NADH): Thal_0525.
* O-Phospho-4-hydroxy-L-threonine <=> 2-Amino-3-oxo-4-phosphonooxybutyrate. O-Phospho-4-hydroxy-L-threonine + NAD+ <=> 2-Amino-3-oxo-4-phosphonooxybutyrate + NADH + H+ (R05681, EC 1.1.1.262). Catalysed by 4-hydroxythreonine-4-phosphate dehydrogenase: Thal_0958.
* 2-Amino-3-oxo-4-phosphonooxybutyrate <=> 3-Amino-2-oxopropyl phosphate. 2-Amino-3-oxo-4-phosphonooxybutyrate <=> 3-Amino-2-oxopropyl phosphate + CO2 (R07406, EC 1.1.1.262). Catalysed by 4-hydroxythreonine-4-phosphate dehydrogenase: Thal_0958.
* 3-Amino-2-oxopropyl phosphate <=> Pyridoxine phosphate. 3-Amino-2-oxopropyl phosphate + 1-Deoxy-D-xylulose 5-phosphate <=> Pyridoxine phosphate + Orthophosphate + 2 H2O (R05838, EC 2.6.99.2). Catalysed by pyridoxine 5-phosphate synthase: Thal_1117.
* Pimelate <=> Pimeloyl-CoA. ATP + Pimelate + CoA <=> AMP + Diphosphate + Pimeloyl-CoA (R03209, EC 6.2.1.14). Catalysed by 6-carboxyhexanoate--CoA ligase: Thal_1538.
* 7,8-Dihydroneopterin 3'-triphosphate <=> 6-Pyruvoyltetrahydropterin. 7,8-Dihydroneopterin 3'-triphosphate <=> 6-Pyruvoyltetrahydropterin + Triphosphate (R04286, EC 4.2.3.12). Catalysed by 6-pyruvoyltetrahydropterin/6-carboxytetrahydropterin synthase: Thal_0116, Thal_0401.
* (2S)-3-Sulfolactaldehyde <=> (S)-3-Sulfolactate. (2S)-3-Sulfolactaldehyde + NADP+ + H2O <=> (S)-3-Sulfolactate + NADPH + H+ (R11678, EC 1.2.1.97). Catalysed by 3-sulfolactaldehyde dehydrogenase: Thal_1021.
* Ammonia <=> L-Glutamine. ATP + L-Glutamate + Ammonia <=> ADP + Orthophosphate + L-Glutamine (R00253, EC 6.3.1.2). Catalysed by glutamine synthetase: Thal_1312.
* (2R)-3-Sulfolactate <=> 3-Sulfopyruvate. (2R)-3-Sulfolactate + NAD+ <=> 3-Sulfopyruvate + NADH + H+ (R07136, EC 1.1.1.37). Catalysed by malate dehydrogenase: Thal_0684.
* D-Glyceraldehyde <=> D-Glycerate. D-Glyceraldehyde + H2O + Oxidized ferredoxin <=> D-Glycerate + H+ + Reduced ferredoxin (R08571, EC 1.2.7.5). Catalysed by aldehyde:ferredoxin oxidoreductase: Thal_0420.
* 8-Amino-7-(carboxyamino)nonanoate <=> Dethiobiotin. 8-Amino-7-(carboxyamino)nonanoate + ATP <=> Dethiobiotin + ADP + Orthophosphate (R12934, EC 6.3.3.3). Catalysed by dethiobiotin synthetase: Thal_0848.
* 1D-myo-Inositol 3-phosphate <=> myo-Inositol. 1D-myo-Inositol 3-phosphate + H2O <=> myo-Inositol + Orthophosphate (R01187, EC 3.1.3.25). Catalysed by myo-inositol-1(or 4)-monophosphatase: Thal_1062.
* Sulfate <=> Adenylyl sulfate. ATP + Sulfate <=> Diphosphate + Adenylyl sulfate (R00529, EC 2.7.7.4). Catalysed by sulfate adenylyltransferase: Thal_1115.
* UDP-alpha-D-galactose <=> UDP-glucose. UDP-glucose <=> UDP-alpha-D-galactose (R00291, EC 5.1.3.2). Catalysed by UDP-glucose 4-epimerase: Thal_0996.
* 1-Acyl-sn-glycerol 3-phosphate <=> Phosphatidate. Phosphatidate + CoA <=> 1-Acyl-sn-glycerol 3-phosphate + Acyl-CoA (R02241, EC 2.3.1.51). Catalysed by 1-acyl-sn-glycerol-3-phosphate acyltransferase: Thal_0967.
* (S)-1-Pyrroline-5-carboxylate <=> L-Proline. L-Proline + NAD+ <=> (S)-1-Pyrroline-5-carboxylate + NADH + H+ (R01248, EC 1.5.1.2). Catalysed by pyrroline-5-carboxylate reductase: Thal_0180.
* Sedoheptulose 7-phosphate <=> D-glycero-alpha-D-manno-Heptose 7-phosphate (R09769, EC 5.3.1.28). Catalysed by D-sedoheptulose 7-phosphate isomerase: Thal_1232.
* Prephenate <=> Phenylpyruvate. Prephenate <=> Phenylpyruvate + H2O + CO2 (R01373, EC 4.2.1.51). Catalysed by chorismate mutase / prephenate dehydratase: Thal_0929.
* Phenylpyruvate <=> L-Phenylalanine. L-Phenylalanine + 2-Oxoglutarate <=> Phenylpyruvate + L-Glutamate (R00694, EC 2.6.1.1, 2.6.1.9). Catalysed by aspartate aminotransferase: Thal_0034; histidinol-phosphate aminotransferase: Thal_0328.
* Phosphatidate <=> CDP-diacylglycerol. CTP + Phosphatidate <=> Diphosphate + CDP-diacylglycerol (R01799, EC 2.7.7.41). Catalysed by phosphatidate cytidylyltransferase: Thal_0571.
* L-Arogenate <=> L-Phenylalanine. L-Arogenate <=> L-Phenylalanine + H2O + CO2 (R00691, EC 4.2.1.51). Catalysed by chorismate mutase / prephenate dehydratase: Thal_0929.
* L-Ornithine <=> Putrescine. L-Ornithine <=> Putrescine + CO2 (R00670, EC 4.1.1.17). Catalysed by ornithine decarboxylase: Thal_0347.
* Starch <=> D-Glucose 1-phosphate. Starch + Orthophosphate <=> Amylose + D-Glucose 1-phosphate (R02111, EC 2.4.1.1). Catalysed by glycogen phosphorylase: Thal_1230; 4-alpha-glucanotransferase: Thal_1242.
* Hexadecanoic acid <=> Palmitoyl-CoA. ATP + Hexadecanoic acid + CoA <=> AMP + Palmitoyl-CoA + Diphosphate (R01280, EC 6.2.1.3). Catalysed by long-chain-fatty-acid---CoA ligase: Thal_0366.
* Ubiquinone + NADH + H+ => Ubiquinol + NAD+. Ubiquinone + NADH + H+ + 4 H+ <=> Ubiquinol + NAD+ + 4 H+ (R11945, EC 7.1.1.2). Catalysed by NADH-quinone oxidoreductase subunit A: Thal_0379, Thal_1211; NADH-quinone oxidoreductase subunit B: Thal_0378; NADH-quinone oxidoreductase subunit E: Thal_0945; NADH-quinone oxidoreductase subunit F: Thal_0946; NADH-quinone oxidoreductase subunit G: Thal_0027; NADH-quinone oxidoreductase subunit H: Thal_0376, Thal_1213; NADH-quinone oxidoreductase subunit I: Thal_1205, Thal_1214; NADH-quinone oxidoreductase subunit J: Thal_1206, Thal_1215; NADH-quinone oxidoreductase subunit K: Thal_1207, Thal_1216; NADH-quinone oxidoreductase subunit L: Thal_1208, Thal_1217; NADH-quinone oxidoreductase subunit M: Thal_1209, Thal_1218; NADH-quinone oxidoreductase subunit N: Thal_1210, Thal_1219; NADH-quinone oxidoreductase subunit C/D: Thal_0377, Thal_1212.
* D-Ribose 5-phosphate <=> 5-Phospho-alpha-D-ribose 1-diphosphate. ATP + D-Ribose 5-phosphate <=> AMP + 5-Phospho-alpha-D-ribose 1-diphosphate (R01049, EC 2.7.6.1). Catalysed by ribose-phosphate pyrophosphokinase: Thal_0216.
* Thiosulfate <=> Sulfate. Thiosulfate + 5 H2O + 8 Ferricytochrome c <=> 2 Sulfate + 8 Ferrocytochrome c + 10 H+ (R10151). Catalysed by L-cysteine S-thiosulfotransferase: Thal_0765; L-cysteine S-thiosulfotransferase: Thal_0764; S-sulfosulfanyl-L-cysteine sulfohydrolase: Thal_0763; sulfur-oxidizing protein SoxY: Thal_0767; sulfur-oxidizing protein SoxZ: Thal_0766.
* ADP + Orthophosphate <=> ATP + H2O. ATP + H2O <=> ADP + Orthophosphate (R00086, EC 3.6.1.15). Catalysed by nucleoside-triphosphatase: Thal_0164.
* 2-Oxoadipate <=> Glutaryl-CoA. 2-Oxoadipate + CoA + NAD+ <=> Glutaryl-CoA + CO2 + NADH + H+ (R01933, EC 1.2.1.-). Catalysed by dihydrolipoyl dehydrogenase: Thal_1190.
* Malonyl-[acyl-carrier protein] + Hexadecanoyl-[acp] <=> 3-Oxostearoyl-[acp]. Hexadecanoyl-[acp] + Malonyl-[acyl-carrier protein] <=> 3-Oxostearoyl-[acp] + Acyl-carrier protein + CO2 (R07762, EC 2.3.1.179). Catalysed by 3-oxoacyl-[acyl-carrier-protein] synthase II: Thal_0097.
* 3-Oxostearoyl-[acp] <=> (3R)-3-Hydroxyoctadecanoyl-[acyl-carrier protein]. 3-Oxostearoyl-[acp] + NADPH + H+ <=> (3R)-3-Hydroxyoctadecanoyl-[acyl-carrier protein] + NADP+ (R07763, EC 1.1.1.100). Catalysed by 3-oxoacyl-[acyl-carrier protein] reductase: Thal_0648.
* (3R)-3-Hydroxyoctadecanoyl-[acyl-carrier protein] <=> (2E)-Octadecenoyl-[acp]. (3R)-3-Hydroxyoctadecanoyl-[acyl-carrier protein] <=> (2E)-Octadecenoyl-[acp] + H2O (R07764, EC 2.3.1.-, 4.2.1.-). Catalysed by 3-hydroxyacyl-[acyl-carrier-protein] dehydratase: Thal_0981.
* (2E)-Octadecenoyl-[acp] <=> Octadecanoyl-[acyl-carrier protein]. (2E)-Octadecenoyl-[acp] + NADH + H+ <=> Octadecanoyl-[acyl-carrier protein] + NAD+ (R07765, EC 1.3.1.9). Catalysed by enoyl-[acyl-carrier protein] reductase I: Thal_0538.
* Octanoic acid <=> [Lipoyl-carrier protein E2]-N6-octanoyl-L-lysine. ATP + Octanoic acid + Lipoyl-carrier protein E2 <=> [Lipoyl-carrier protein E2]-N6-octanoyl-L-lysine + AMP + Diphosphate (R12429, EC 6.3.1.20). Catalysed by lipoate---protein ligase: Thal_0229.
* Retinol <=> Retinal. Retinol + NAD+ <=> Retinal + NADH + H+ (R02124, EC 1.1.1.1). Catalysed by alcohol dehydrogenase: Thal_0399.
* CoA <=> Acyl-carrier protein. CoA + Apo-[acyl-carrier protein] <=> Adenosine 3',5'-bisphosphate + Acyl-carrier protein (R01625, EC 2.7.8.7). Catalysed by holo-[acyl-carrier protein] synthase: Thal_0246.
* Pantetheine 4'-phosphate <=> Dephospho-CoA. Dephospho-CoA + H2O <=> Pantetheine 4'-phosphate + AMP (R03036, EC 3.6.1.9). Catalysed by nucleoside triphosphate diphosphatase: Thal_0783.
* 2,5-Dichloro-4-oxohex-2-enedioate <=> 2,5-Dichloro-carboxymethylenebut-2-en-4-olide. 2,5-Dichloro-carboxymethylenebut-2-en-4-olide + H2O <=> 2,5-Dichloro-4-oxohex-2-enedioate (R06835, EC 3.1.1.45). Catalysed by carboxymethylenebutenolidase: Thal_1027.
* L-Glutamate <=> L-Glutamine. L-Glutamine + H2O <=> L-Glutamate + Ammonia (R00256, EC 3.5.1.2, 6.3.5.5). Catalysed by carbamoyl-phosphate synthase large subunit: Thal_0163, Thal_1511; carbamoyl-phosphate synthase small subunit: Thal_0850; phosphoribosylformylglycinamidine synthase subunit PurQ / glutaminase: Thal_1583.
* L-Glutamate <=> D-Glutamate (R00260, EC 5.1.1.3). Catalysed by glutamate racemase: Thal_1332.
* 2-Oxoglutarate <=> L-Glutamate. 2 L-Glutamate + NADP+ <=> L-Glutamine + 2-Oxoglutarate + NADPH + H+ (R00114, EC 1.4.1.13). Catalysed by glutamate synthase (NADPH) small chain: Thal_1076.
* (4R)-4-Hydroxy-2-oxoglutarate <=> L-erythro-4-Hydroxyglutamate. L-erythro-4-Hydroxyglutamate + 2-Oxoglutarate <=> (4R)-4-Hydroxy-2-oxoglutarate + L-Glutamate (R05052, EC 2.6.1.1). Catalysed by aspartate aminotransferase: Thal_0034.
* Glyoxylate <=> Glycolate. Glycolate + Acceptor <=> Glyoxylate + Reduced acceptor (R00476, EC 1.1.99.14). Catalysed by glycolate dehydrogenase FAD-linked subunit: Thal_0211; glycolate dehydrogenase iron-sulfur subunit: Thal_0437.
* Acetate <=> Acetyl adenylate. ATP + Acetate <=> Diphosphate + Acetyl adenylate (R00316, EC 6.2.1.1). Catalysed by acetyl-CoA synthetase: Thal_0782.
* Acetyl adenylate <=> Acetyl-CoA. Acetyl adenylate + CoA <=> AMP + Acetyl-CoA (R00236, EC 6.2.1.1). Catalysed by acetyl-CoA synthetase: Thal_0782.
* Acetyl phosphate <=> Acetate. Acetyl phosphate + H2O <=> Acetate + Orthophosphate (R00317, EC 3.6.1.7). Catalysed by acylphosphatase: Thal_0445.
* Pyruvate <=> (R)-Lactate. (R)-Lactate + NAD+ <=> Pyruvate + NADH + H+ (R00704, EC 1.1.1.28). Catalysed by D-lactate dehydrogenase: Thal_0210.
* L-Cysteate <=> 3-Sulfopyruvate. L-Cysteate + 2-Oxoglutarate <=> 3-Sulfopyruvate + L-Glutamate (R02433, EC 2.6.1.1). Catalysed by aspartate aminotransferase: Thal_0034.
* D-Alanine <=> D-Alanyl-D-alanine. ATP + 2 D-Alanine <=> ADP + Orthophosphate + D-Alanyl-D-alanine (R01150, EC 6.3.2.4). Catalysed by D-alanine-D-alanine ligase: Thal_0387.
* 3-Sulfinylpyruvate <=> 3-Sulfino-L-alanine. 3-Sulfino-L-alanine + 2-Oxoglutarate <=> 3-Sulfinylpyruvate + L-Glutamate (R02619, EC 2.6.1.1). Catalysed by aspartate aminotransferase: Thal_0034.
* L-Cysteine + [Enzyme]-cysteine <=> [Enzyme]-S-sulfanylcysteine. [Enzyme]-cysteine + L-Cysteine <=> [Enzyme]-S-sulfanylcysteine + L-Alanine (R07460, EC 2.8.1.7). Catalysed by cysteine desulfurase: Thal_0259, Thal_0419.
* Mercaptopyruvate <=> L-Cysteine. L-Cysteine + 2-Oxoglutarate <=> Mercaptopyruvate + Glutamate (R00896, EC 2.6.1.1). Catalysed by aspartate aminotransferase: Thal_0034.
* Oxaloacetate <=> L-Aspartate. L-Aspartate + H2O + Oxygen <=> Oxaloacetate + Ammonia + Hydrogen peroxide (R00357, EC 1.4.3.16). Catalysed by L-aspartate oxidase: Thal_0185.
* 2-Oxoglutarate <=> Succinyl-CoA. 2-Oxoglutarate + CoA + NAD+ <=> Succinyl-CoA + CO2 + NADH + H+ (R08549, EC 1.2.1.105). Catalysed by dihydrolipoyl dehydrogenase: Thal_1190.
* D-Glutamate <=> D-Glutamine. D-Glutamine + H2O <=> D-Glutamate + Ammonia (R01579, EC 3.5.1.2). Catalysed by phosphoribosylformylglycinamidine synthase subunit PurQ / glutaminase: Thal_1583.
* 5'-Methylthioadenosine <=> 5'-S-Methyl-5'-thioinosine. 5'-Methylthioadenosine + H2O <=> 5'-S-Methyl-5'-thioinosine + Ammonia (R09660, EC 3.5.4.31). Catalysed by 5-methylthioadenosine/S-adenosylhomocysteine deaminase: Thal_1253.
* 5'-S-Methyl-5'-thioinosine <=> S-Methyl-5-thio-D-ribose 1-phosphate. 5'-S-Methyl-5'-thioinosine + Orthophosphate <=> Hypoxanthine + S-Methyl-5-thio-D-ribose 1-phosphate (R09668, EC 2.4.2.44). Catalysed by 5'-methylthioinosine phosphorylase: Thal_1235.
* (S)-3-Hydroxyisobutyrate <=> (S)-Methylmalonate semialdehyde. (S)-3-Hydroxyisobutyrate + NAD+ <=> (S)-Methylmalonate semialdehyde + NADH + H+ (R05066, EC 1.1.1.31). Catalysed by 3-hydroxyisobutyrate dehydrogenase: Thal_1084.
* Itaconate <=> Itaconyl-CoA. ATP + Itaconate + CoA <=> ADP + Orthophosphate + Itaconyl-CoA (R02404, EC 6.2.1.5). Catalysed by succinyl-CoA synthetase alpha subunit: Thal_1156; succinyl-CoA synthetase beta subunit: Thal_1461.
* 6-Deoxy-5-ketofructose 1-phosphate <=> 2-Amino-3,7-dideoxy-D-threo-hept-6-ulosonic acid. L-Aspartate 4-semialdehyde + 6-Deoxy-5-ketofructose 1-phosphate <=> 2-Amino-3,7-dideoxy-D-threo-hept-6-ulosonic acid + Hydroxypyruvaldehyde phosphate (R08568, EC 2.2.1.10). Catalysed by fructose-bisphosphate aldolase / 2-amino-3,7-dideoxy-D-threo-hept-6-ulosonate synthase: Thal_0539.
* 2-Amino-3,7-dideoxy-D-threo-hept-6-ulosonic acid <=> 3-Dehydroquinate. 2-Amino-3,7-dideoxy-D-threo-hept-6-ulosonic acid + H2O + NAD+ <=> 3-Dehydroquinate + Ammonia + NADH + H+ (R08569, EC 1.4.1.24). Catalysed by 3-dehydroquinate synthase II: Thal_0223.
* GTP <=> GMP. GTP + H2O <=> GMP + Diphosphate (R00426, EC 3.6.1.9). Catalysed by nucleoside triphosphate diphosphatase: Thal_0783.
* GTP <=> Guanosine 3'-diphosphate 5'-triphosphate. ATP + GTP <=> AMP + Guanosine 3'-diphosphate 5'-triphosphate (R00429, EC 2.7.6.5). Catalysed by GTP diphosphokinase / guanosine-3',5'-bis(diphosphate) 3'-diphosphatase: Thal_1176.
* Guanosine 3'-diphosphate 5'-triphosphate <=> Guanosine 3',5'-bis(diphosphate). Guanosine 3'-diphosphate 5'-triphosphate + H2O <=> Guanosine 3',5'-bis(diphosphate) + Orthophosphate (R03409, EC 3.6.1.11, 3.6.1.40). Catalysed by exopolyphosphatase / guanosine-5'-triphosphate,3'-diphosphate pyrophosphatase: Thal_0503.
* Guanosine 3',5'-bis(diphosphate) <=> GDP. Guanosine 3',5'-bis(diphosphate) + H2O <=> GDP + Diphosphate (R00336, EC 3.1.7.2). Catalysed by GTP diphosphokinase / guanosine-3',5'-bis(diphosphate) 3'-diphosphatase: Thal_1176.
* Guanine <=> GMP. GMP + Diphosphate <=> Guanine + 5-Phospho-alpha-D-ribose 1-diphosphate (R01229, EC 2.4.2.8). Catalysed by hypoxanthine phosphoribosyltransferase: Thal_0221.
* Xanthine <=> Xanthosine 5'-phosphate. Xanthosine 5'-phosphate + Diphosphate <=> Xanthine + 5-Phospho-alpha-D-ribose 1-diphosphate (R02142, EC 2.4.2.8). Catalysed by hypoxanthine phosphoribosyltransferase: Thal_0221.
* Xanthosine 5'-phosphate <=> Xanthosine. Xanthosine 5'-phosphate + H2O <=> Xanthosine + Orthophosphate (R02719, EC 3.1.3.5). Catalysed by 5'/3'-nucleotidase: Thal_1481.
* dGTP <=> dGMP. dGTP + H2O <=> dGMP + Diphosphate (R01855, EC 3.6.1.-). Catalysed by XTP/dITP diphosphohydrolase: Thal_0353.
* Deoxyguanosine <=> dGMP. dGMP + H2O <=> Deoxyguanosine + Orthophosphate (R01968, EC 3.1.3.5). Catalysed by 5'/3'-nucleotidase: Thal_1481.
* Folinic acid <=> 5,10-Methenyltetrahydrofolate. ATP + Folinic acid + H+ <=> ADP + Orthophosphate + 5,10-Methenyltetrahydrofolate (R02301, EC 6.3.3.2). Catalysed by 5-formyltetrahydrofolate cyclo-ligase: Thal_0219.
* Tetrahydrofolate <=> 10-Formyltetrahydrofolate. L-Methionyl-tRNA + 10-Formyltetrahydrofolate <=> Tetrahydrofolate + N-Formylmethionyl-tRNA (R03940, EC 2.1.2.9). Catalysed by methionyl-tRNA formyltransferase: Thal_0871.
* Tetrahydrofolate <=> 5,10-Methenyltetrahydrofolate. 5'-Phosphoribosylglycinamide + 5,10-Methenyltetrahydrofolate + H2O <=> 5'-Phosphoribosyl-N-formylglycinamide + Tetrahydrofolate (R04326, EC 2.1.2.2). Catalysed by phosphoribosylglycinamide formyltransferase 1: Thal_0389.
* Adenylyl sulfate <=> P1,P4-Bis(5'-adenosyl)tetraphosphate. Adenylyl sulfate + ATP <=> Sulfate + P1,P4-Bis(5'-adenosyl)tetraphosphate (R01618, EC 2.7.7.53). Catalysed by ATP adenylyltransferase: Thal_0142.
* Adenosine <=> Adenine. Adenosine + Orthophosphate <=> Adenine + alpha-D-Ribose 1-phosphate (R01561, EC 2.4.2.1). Catalysed by purine-nucleoside/S-methyl-5'-thioadenosine phosphorylase / adenosine deaminase: Thal_0179.
* P1,P4-Bis(5'-adenosyl)tetraphosphate <=> ADP. ADP + ATP <=> Orthophosphate + P1,P4-Bis(5'-adenosyl)tetraphosphate (R00126, EC 2.7.7.53). Catalysed by ATP adenylyltransferase: Thal_0142.
* ATP <=> AMP. ATP + H2O <=> AMP + Diphosphate (R00087, EC 3.6.1.9). Catalysed by nucleoside triphosphate diphosphatase: Thal_0783.
* dADP <=> dAMP. ATP + dAMP <=> ADP + dADP (R01547, EC 2.7.4.3). Catalysed by adenylate kinase: Thal_0749.
* dAMP <=> Deoxyadenosine. dAMP + H2O <=> Deoxyadenosine + Orthophosphate (R02088, EC 3.1.3.5). Catalysed by 5'/3'-nucleotidase: Thal_1481.
* Sulfite <=> Sulfate. Sulfite + Quinone + H2O <=> Sulfate + Hydroquinone (R11487, EC 1.8.5.6). Catalysed by sulfite dehydrogenase (quinone) subunit SoeA: Thal_0840; sulfite dehydrogenase (quinone) subunit SoeB: Thal_0839; sulfite dehydrogenase (quinone) subunit SoeC: Thal_0838.
* IMP <=> Hypoxanthine. IMP + Diphosphate <=> Hypoxanthine + 5-Phospho-alpha-D-ribose 1-diphosphate (R01132, EC 2.4.2.8). Catalysed by hypoxanthine phosphoribosyltransferase: Thal_0221.
* Dimethylallyl diphosphate <=> tRNA containing 6-isopentenyladenosine. Dimethylallyl diphosphate + tRNA adenine <=> Diphosphate + tRNA containing 6-isopentenyladenosine (R01122, EC 2.5.1.75). Catalysed by tRNA dimethylallyltransferase: Thal_0165.
* 2-Oxobutanoate <=> Propanoyl-CoA. 2 Oxidized ferredoxin + 2-Oxobutanoate + CoA <=> 2 Reduced ferredoxin + Propanoyl-CoA + CO2 + 2 H+ (R01199, EC 1.2.7.1). Catalysed by pyruvate ferredoxin oxidoreductase alpha subunit: Thal_0663, Thal_0793; pyruvate ferredoxin oxidoreductase beta subunit: Thal_0662, Thal_0792; pyruvate ferredoxin oxidoreductase delta subunit: Thal_0660; pyruvate ferredoxin oxidoreductase gamma subunit: Thal_0661, Thal_0791.
* D-Fructose 1-phosphate <=> Glycerone phosphate. D-Fructose 1-phosphate <=> Glycerone phosphate + D-Glyceraldehyde (R02568, EC 4.1.2.13). Catalysed by fructose 1,6-bisphosphate aldolase/phosphatase: Thal_1523; fructose-bisphosphate aldolase / 2-amino-3,7-dideoxy-D-threo-hept-6-ulosonate synthase: Thal_0539.
* CTP <=> CMP. CTP + H2O <=> CMP + Diphosphate (R00515, EC 3.6.1.9, 3.6.1.-). Catalysed by nucleoside triphosphate diphosphatase: Thal_0783; nucleoside triphosphate pyrophosphatase: Thal_0504.
* CMP <=> Cytidine. CMP + H2O <=> Cytidine + Orthophosphate (R00511, EC 3.1.3.5). Catalysed by 5'/3'-nucleotidase: Thal_1481.
* CDP <=> CMP. ATP + CMP <=> ADP + CDP (R00512, EC 2.7.4.25). Catalysed by CMP/dCMP kinase: Thal_0452.
